One subsystem of Clostridium_acetobutylicum_ATCC_824_SEED_model (MartinsMednis/ModeRator), a genome-scale metabolic model of Clostridium acetobutylicum ATCC 824: 14 reactions and 14 genes.
The model file names no subsystems; reactions are grouped by the subsystem or pathway that their identifiers have in BiGG, VMH, KEGG or MetaCyc, so a group may be only a fragment of its pathway.

1. L-Arabitol:NADP+ 1-oxidoreductase, EC 1.1.1.21
   NADP + L-Lyxitol ⇌ NADPH + H+ + arabinose_C5H10O5  (cytosol)
   Genes: peg.2108

2. L-Arabinose ketol-isomerase, EC 5.3.1.4
   arabinose_C5H10O5 ⇌ L-Ribulose  (cytosol)
   Genes: (peg.1499) or (peg.1503)

3. ATP:L-ribulose 5-phosphotransferase, EC 2.7.1.16
   ATP + L-Ribulose ⇌ ADP + L-ribulose-5-phosphate  (cytosol)
   Genes: peg.1501

4. L-ribulose-5-phosphate 4-epimerase, EC 5.1.3.4
   L-ribulose-5-phosphate ⇌ D-Xylulose5-phosphate  (cytosol)
   Genes: peg.1498

5. ATP:D-xylulose 5-phosphotransferase, EC 2.7.1.17
   ATP + D-Lyxulose ⇌ ADP + D-Xylulose5-phosphate  (cytosol)
   Genes: peg.2748

6. D-Glucuronate ketol-isomerase, EC 5.3.1.12
   Glucuronate ⇌ D-Fructuronate  (cytosol)
   Genes: peg.858

7. D-Mannonate:NAD+ 5-oxidoreductase, EC 1.1.1.57
   NAD + D-Mannonate ⇌ NADH + H+ + D-Fructuronate  (cytosol)
   Genes: peg.1488

8. ATP:D-ribulose 5-phosphotransferase, EC 2.7.1.16
   ATP + D-Ribulose ⇌ ADP + D-Ribulose5-phosphate  (cytosol)
   Genes: peg.1501

9. D-mannonate hydro-lyase, EC 4.2.1.8
   D-Mannonate → H2O + 2-keto-3-deoxygluconate  (cytosol)
   Genes: peg.1489

10. D-Altronate hydro-lyase, EC 4.2.1.7
   D-Altronate → H2O + 2-keto-3-deoxygluconate  (cytosol)
   Genes: peg.862

11. D-Galacturonate ketol-isomerase, EC 5.3.1.12
   D-Galacturonate ⇌ D-Tagaturonate  (cytosol)
   Genes: peg.858

12. D-Altronate:NAD+ 3-oxidoreductase, EC 1.1.1.58
   NAD + D-Altronate ⇌ NADH + H+ + D-Tagaturonate  (cytosol)
   Genes: peg.861

13. UTP:alpha-D-glucose-1-phosphate uridylyltransferase, EC 2.7.7.9
   UTP + Glucose-1-phosphate ⇌ PPi + UDP-glucose  (cytosol)
   Genes: (peg.2396) or (peg.2480)

14. UDPglucose:NAD+ oxidoreductase, EC 1.1.1.22
   H2O + 2 NAD + UDP-glucose ⇌ 2 NADH + 3 H+ + UDPglucuronate  (cytosol)
   Genes: peg.3431

Subsystem: Pentose and glucuronate interconversions